Lysine biosynthesis in an organism or community that the file does not name
Subsystem of Model Exported from COBRA Toolbox (jensenlab/BacterAI), a genome-scale metabolic model of an organism or community that the file does not name. It holds 7 reactions and 7 genes.
The model file names no subsystems; reactions are grouped by the subsystem or pathway that their identifiers have in BiGG, VMH, KEGG or MetaCyc, so a group may be only a fragment of its pathway.

1. L-aspartate-4-semialdehyde hydro-lyase [adding pyruvate and cyclizing; (2S,4S)-4-hydroxy-2,3,4,5-tetrahydrodipicolinate-forming] (R10147), EC 4.3.3.7
   Pyruvate + L-Aspartate4-semialdehyde → H2O + 2 H+ + (2S,4S)-4-Hydroxy-2,3,4,5-tetrahydrodipicolinate  (cytosol)
   Genes: SMU_990

2. 2,3,4,5-Tetrahydrodipicolinate:NADP+ oxidoreductase (R04199), EC 1.17.1.8
   NADPH + 2 H+ + (2S,4S)-4-Hydroxy-2,3,4,5-tetrahydrodipicolinate → H2O + NADP + tetrahydrodipicolinate  (cytosol)
   Genes: SMU_900

3. Succinyl-CoA:2,3,4,5-tetrahydropyridine-2,6-dicarboxylate (R04365), EC 2.3.1.117
   H2O + Succinyl-CoA + tetrahydrodipicolinate → CoA + N-Succinyl-L-2-amino-6-oxopimelate  (cytosol)
   Genes: SMU_317

4. N-Succinyl-L-2,6-diaminoheptanedioate:2-ocoglytarate (R04475), EC 2.6.1.17
   L-Glutamate + N-Succinyl-L-2-amino-6-oxopimelate ⇌ 2-Oxoglutarate + N-Succinyl-L-2,6-diaminopimelate  (cytosol)
   Genes: SMU_666

5. N-Succinyl-LL-2,6-diaminoheptanedioate amidohydrolase (R02734), EC 3.5.1.18
   H2O + N-Succinyl-L-2,6-diaminopimelate → Succinate + LL-2,6-Diaminopimelate  (cytosol)
   Genes: SMU_1940c

6. LL-2,6-Diaminoheptanedioate 2-epimerase (R02735), EC 5.1.1.7
   LL-2,6-Diaminopimelate ⇌ meso-2,6-Diaminopimelate  (cytosol)
   Genes: SMU_Gap1

7. meso-2,6-Diaminoheptanedioate carboxy-lyase (R00451), EC 4.1.1.20
   H+ + meso-2,6-Diaminopimelate → CO2 + L-Lysine  (cytosol)
   Genes: SMU_1721c